Histidine metabolism in Ochrobactrum anthropi (strain ATCC 49188 / DSM 6882 / NCTC 12168)
Subsystem of Path2Models BMID000000140709, a genome-scale metabolic model of Ochrobactrum anthropi (strain ATCC 49188 / DSM 6882 / NCTC 12168). It holds 20 reactions and 47 genes.
The model assigns no subsystems; reactions are grouped by the KEGG pathway of their KEGG reaction, so a group may be only a fragment of its pathway. Arrows are two-way because the pipeline did not curate directions.

1. 4-imidazolone-5-propanoate amidohydrolase, EC 3.5.2.7
   H(+) + H2O + 4-Imidazolone-5-propanoate <-> H(+) + N-formimidoyl-L-glutamate(1-)  (intracellular)
   Genes: Oant_1436 or MetaCyc_GJIT_1462_MONOMER
   KEGG R02288

2. N-Formimino-L-glutamate formiminohydrolase, EC 3.5.3.8
   H2O + N-formimidoyl-L-glutamate(1-) <-> formamide + L-glutamate  (intracellular)
   Genes: Oant_1434 or MetaCyc_GJIT_4584_MONOMER
   KEGG R02285

3. 5-Amino-2-oxopentanoate:2-oxoglutarate aminotransferase, EC 2.6.1.9
   3-(imidazol-4-yl)-2-oxopropyl phosphate(2-) + L-glutamate <-> L-histidinol phosphate(1-) + 2-oxoglutarate  (intracellular)
   Genes: Oant_0993 or Oant_2648 or Oant_3575 or MetaCyc_GJIT_3635_MONOMER or MetaCyc_GJIT_1001_MONOMER or MetaCyc_GJIT_2698_MONOMER
   KEGG R03243

4. R00270
   H(+) + H2O + 4-oxoglutaramate <-> H(+) + NH4(+) + 2-oxoglutarate  (intracellular)
   KEGG R00270

5. L-histidine ammonia-lyase (urocanate-forming), EC 4.3.1.3
   NH4(+) + trans-urocanate <-> L-histidine zwitterion  (intracellular)
   Genes: Oant_1435 or MetaCyc_GJIT_1461_MONOMER
   KEGG R01168

6. L-histidinal:NAD+ oxidoreductase, EC 1.1.1.23
   H2O + L-histidinal + NAD(+) <-> 2 H(+) + NADH(2-) + L-histidine zwitterion  (intracellular)
   Genes: Oant_0326 or Oant_3581 or MetaCyc_GJIT_3641_MONOMER or MetaCyc_GJIT_330_MONOMER
   KEGG R01163

7. Imidazole acetaldehyde:NAD+ oxidoreductase, EC 1.2.1.3
   2 H(+) + NADH(2-) + imidazole-4-acetate <-> imidazole-4-acetaldehyde + H2O + NAD(+)  (intracellular)
   Genes: Oant_0271 or Oant_0277 or Oant_1286 or Oant_1459 or Oant_2836 or Oant_3782
   KEGG R04065

8. L-Histidinol:NAD+ oxidoreductase, EC 1.1.1.23
   H(+) + NADH(2-) + L-histidinal <-> L-histidinol(1+) + NAD(+)  (intracellular)
   Genes: Oant_0326 or Oant_3581 or MetaCyc_GJIT_3641_MONOMER or MetaCyc_GJIT_330_MONOMER
   KEGG R03012

9. L-Histidinol-phosphate phosphohydrolase, EC 3.1.3.15
   L-histidinol(1+) + phosphate <-> L-histidinol phosphate(1-) + H2O  (intracellular)
   Genes: MetaCyc_GJIT_4354_MONOMER
   KEGG R03013

10. N-Formimino-L-glutamate iminohydrolase, EC 3.5.3.13
   H2O + N-formimidoyl-L-glutamate(1-) <-> N-formyl-L-glutamate(2-) + NH4(+)  (intracellular)
   Genes: MetaCyc_GJIT_1463_MONOMER
   KEGG R02286

11. N-Formyl-L-glutamate amidohydrolase, EC 3.5.1.68
   formate + L-glutamate <-> N-formyl-L-glutamate(2-) + H2O  (intracellular)
   Genes: MetaCyc_GJIT_4567_MONOMER or MetaCyc_GJIT_3941_MONOMER or MetaCyc_GJIT_4355_MONOMER or MetaCyc_GJIT_1179_MONOMER or MetaCyc_GJIT_1460_MONOMER
   KEGG R00525

12. R04558, EC 2.4.2.-, 4.1.3.-
   H(+) + D-erythro-1-(imidazol-4-yl)glycerol 3-phosphate(2-) + 5-amino-1-(5-phospho-D-ribosyl)imidazole-4-carboxamide(2-) + L-glutamate <-> 5-[(5-phospho-1-deoxy-D-ribulos-1-ylimino)methylamino]-1-(5-phospho-D-ribosyl)imidazole-4-carboxamide + L-glutamine zwitterion  (intracellular)
   Genes: Oant_0834 or Oant_0836 or MetaCyc_GJIT_841_MONOMER or MetaCyc_GJIT_843_MONOMER
   KEGG R04558

13. N-(5'-Phospho-D-ribosylformimino)-5-amino-1- (5''-phospho-D-ribosyl)-4-imidazolecarboxamide ketol-isomerase, EC 5.3.1.16
   1-(5-phospho-D-ribosyl)-5-[(5-phospho-D-ribosylamino)methylideneamino]imidazole-4-carboxamide(4-) <-> 5-[(5-phospho-1-deoxy-D-ribulos-1-ylimino)methylamino]-1-(5-phospho-D-ribosyl)imidazole-4-carboxamide  (intracellular)
   Genes: Oant_0835 or MetaCyc_GJIT_842_MONOMER
   KEGG R04640

14. 5-Formiminotetrahydrofolate:L-glutamate N-formiminotransferase, EC 2.1.2.5, 4.3.1.4
   L-glutamate + 5-formimidoyltetrahydrofolate(2-) <-> N-formimidoyl-L-glutamate(1-) + (6S)-5,6,7,8-tetrahydrofolate  (intracellular)
   Genes: Oant_1434
   KEGG R02287

15. 4,5-Dihydro-4-oxo-5-imidazolepropanoate hydro-lyase, EC 4.2.1.49
   H(+) + 4-Imidazolone-5-propanoate <-> H(+) + H2O + trans-urocanate  (intracellular)
   Genes: Oant_1433 or MetaCyc_GJIT_1459_MONOMER
   KEGG R02914

16. 1-(5-phospho-D-ribosyl)-ATP:diphosphate phospho-alpha-D-ribosyl-transferase, EC 2.4.2.17
   ATP + 5-phosphoribosyl diphosphate <-> diphosphate(3-) + 1-(5-phospho-D-ribosyl)-ATP  (intracellular)
   Genes: Oant_3018 or Oant_3019 or MetaCyc_GJIT_3071_MONOMER or MetaCyc_GJIT_3072_MONOMER
   KEGG R01071

17. Phosphoribosyl-ATP pyrophosphohydrolase, EC 3.6.1.31
   H(+) + diphosphate(3-) + 1-(5-phosphoribosyl)-5'-AMP <-> 1-(5-phospho-D-ribosyl)-ATP + H2O  (intracellular)
   Genes: Oant_0833 or MetaCyc_GJIT_840_MONOMER
   KEGG R04035

18. D-erythro-1-(Imidazol-4-yl)glycerol 3-phosphate hydro-lyase, EC 4.2.1.19
   3-(imidazol-4-yl)-2-oxopropyl phosphate(2-) + H2O <-> D-erythro-1-(imidazol-4-yl)glycerol 3-phosphate(2-)  (intracellular)
   Genes: Oant_0838 or MetaCyc_GJIT_845_MONOMER
   KEGG R03457

19. 1-(5-phospho-D-ribosyl)-AMP 1,6-hydrolase, EC 3.5.4.19
   1-(5-phospho-D-ribosyl)-5-[(5-phospho-D-ribosylamino)methylideneamino]imidazole-4-carboxamide(4-) <-> 1-(5-phosphoribosyl)-5'-AMP + H2O  (intracellular)
   Genes: Oant_2159 or MetaCyc_GJIT_2197_MONOMER
   KEGG R04037

20. R04282
   H(+) + H2O + 4-Imidazolone-5-propanoate <-> H(+) + formyl-isoglutamine  (intracellular)
   KEGG R04282